One subsystem of Path2Models BMID000000142470, a genome-scale metabolic model of Oscillatoria nigro-viridis PCC 7112: 1 reaction and 2 genes.
The model assigns no subsystems; reactions are grouped by the KEGG pathway of their KEGG reaction, so a group may be only a fragment of its pathway. Arrows are two-way because the pipeline did not curate directions.

reaction | equation | compartment | EC | gene rule | PMID
dTDPglucose 4,6-hydro-lyase | H2O + dTDP-4-dehydro-6-deoxy-alpha-D-glucose <-> dTDP-alpha-D-glucose | intracellular | 4.2.1.46 | Osc7112_1871 or Osc7112_2787 | -

Genes: Osc7112_1871, Osc7112_2787

Subsystem: Biosynthesis of vancomycin group antibiotics